ArabidopsisCoreModel (emilpaulitz/PCM): Transport
Organism: Arabidopsis thaliana
99 reactions and 170 genes.
The model file names no subsystems; reactions are grouped by the subsystem or pathway that their identifiers have in BiGG, VMH, KEGG or MetaCyc, so a group may be only a fragment of its pathway.

reaction | equation | compartment | EC | gene rule | PMID
Tr_Asp_OAA_h: Asp/OAA transporter | Oxaloacetate [cytosol] + L-Aspartate [chloroplast] <-> Oxaloacetate [chloroplast] + L-Aspartate [cytosol] | several | - | DiT2.2 | -
Tr_Asp_Glu_m: Glu/Asp translocator | L-Glutamate [cytosol] + L-Aspartate [mitochondrion] <-> L-Glutamate [mitochondrion] + L-Aspartate [cytosol] | several | - | - | -
Tr_Asp_m: Asp transport | L-Aspartate [mitochondrion] <-> L-Aspartate [cytosol] | several | - | - | -
Tr_DIT1_OAA_h: Dicarboxylate transporter | Oxaloacetate [cytosol] + Malate [chloroplast] <-> Malate [cytosol] + Oxaloacetate [chloroplast] | several | - | DiT1 | -
Tr_Pyr_Mal_h: Mal/Pyr translocator | Malate [cytosol] + Pyruvate [chloroplast] <-> Pyruvate [cytosol] + Malate [chloroplast] | several | - | - | -
MALtpp: Malate transport via diffusion (periplasm to cytosol) | h_p__91__z__93__ [periplasm] + (S)-Ma [periplasm] <-> H+ [chloroplast] + Malate [chloroplast] | several | - | - | -
Tr_Pyr_H_h: Pyr/H translocator | H+ [cytosol] + Pyruvate [cytosol] <-> H+ [chloroplast] + Pyruvate [chloroplast] | several | - | - | -
Tr_Pyr_Na_h: Pyr/Na translocator | Pyruvate [cytosol] + Sodium [cytosol] <-> Pyruvate [chloroplast] + Sodium [chloroplast] | several | - | BASS2 | -
PYRtpp: pyruvate transport via diffusion (periplasm to cytosol) | h_p__91__z__93__ [periplasm] + Pyru [periplasm] <-> H+ [chloroplast] + Pyruvate [chloroplast] | several | - | - | -
Tr_KG_Mal_m: KG/Mal translocator | Malate [cytosol] + 2-Oxoglutarate [mitochondrion] <-> Malate [mitochondrion] + 2-Oxoglutarate [cytosol] | several | - | - | -
Tr_DTC5_m: Dicarboxylate transporter | Oxaloacetate [cytosol] + Malate [mitochondrion] <-> Malate [cytosol] + Oxaloacetate [mitochondrion] | several | - | AT5G19760 | -
Tr_DIC4_m: Dicarboxylate carrier | Oxaloacetate [cytosol] + Orthophosphate [mitochondrion] <-> Orthophosphate [cytosol] + Oxaloacetate [mitochondrion] | several | - | UCP5 or DIC2 or DIC3 | -
Tr_H_Na_h: H/Na translocation | H+ [cytosol] + Sodium [chloroplast] <-> H+ [chloroplast] + Sodium [cytosol] | several | - | NHD1 | -
Tr_Pi_h: Pi/H translocation | Orthophosphate [chloroplast] + H+ [cytosol] <-> H+ [chloroplast] + Orthophosphate [cytosol] | several | - | PHT2;1 or PHT4;2 or ANTR2 or PHT4;5 or PHT4;3 | -
Tr_THF_h: folate transporter | 5,6,7,8-Tetrahydrofolate [cytosol] <-> H+ [cytosol] + 5,6,7,8-Tetrahydrofolate [chloroplast] | several | - | FOLT1 or AT2G32040 | -
Tr_Cit_iCit_m: Cit/iCit translocator | Citrate [mitochondrion] + Isocitrate [cytosol] <-> Isocitrate [mitochondrion] + Citrate [cytosol] | several | - | - | -
Tr_PIC_m: Pi/H translocation | Orthophosphate [cytosol] + H+ [mitochondrion] <-> H+ [cytosol] + Orthophosphate [mitochondrion] | several | - | PHT3;1 or PHT3;2 | -
Tr_UCP_m: mitochondrial uncoupling protein (proton translocating) | H+ [mitochondrion] <-> H+ [cytosol] | several | - | PUMP1 or UCP2 or AT5G19760 | -
Tr_PXN3_p: nicotinamide adenine dinucleotide carrier | NAD+ [cytosol] + NADH [peroxisome] <-> NADH [cytosol] + NAD+ [peroxisome] | several | - | PXN | -
Tr_SCA_p: succinate transport | Succinate [cytosol] <-> Succinate [peroxisome] | several | - | - | -
Tr_iCit_p: isocitrate transport | Isocitrate [cytosol] <-> Isocitrate [peroxisome] | several | - | - | -
2PGt2cax: 2-phosphoglycolate transport via diffusion (cytosol to carboxysome) | 2-Phosphoglycolate [carboxysome] -> 2-Phosphoglycolate [chloroplast] | several | - | - | -
3PGt2cax: 3-phosphoglycerate transport via diffusion (cytosol to carboxysome) | 3-Phospho-D-glycerate [carboxysome] <-> (R)-3-phosphoglycerate [chloroplast] | several | - | - | -
COBALT2abcpp_syn: Cobalt (Co+2) ABC transporter (periplasm) | H2O [chloroplast] + Adenosine triphosphate [chloroplast] + Cobalt [periplasm] -> H+ [chloroplast] + Adenosine diphosphate [chloroplast] + Orthophosphate [chloroplast] + Cobalt ion [chloroplast] | several | - | sll0383 and sll0384 and sll0385 and slr1978 and sll1623 and slr0354 | -
CRESOLtex: Cresol transport via diffusion | 4-Cresol [chloroplast] -> 4-Cresol [cytosol] | several | - | - | - Closed in the default model.
CU2abcpp_syn: Copper (Cu+2) ABC transporter (periplasm) | H2O [chloroplast] + Adenosine triphosphate [chloroplast] + Co [periplasm] -> H+ [chloroplast] + Adenosine diphosphate [chloroplast] + Orthophosphate [chloroplast] + Copper [chloroplast] | several | 3.6.3.4 | sll1920 or slr1950 | -
CU2abcu_syn: Copper (Cu+2) ABC transporter (periplasm) | H2O [chloroplast] + Adenosine triphosphate [chloroplast] + Copper [chloroplast] -> H+ [chloroplast] + Adenosine diphosphate [chloroplast] + Orthophosphate [chloroplast] + Copper [thylakoidMembrane] | several | 3.6.3, 3.6.3.4 | sll1920 | -
CYSST: L-cysteine sulfurtransferase | L-Cysteine [chloroplast] + Cysteine enzyme [chloroplast] -> L-Alanine [chloroplast] + Sulfocysteine enzyme [cytosolicMembrane] | several | 2.8.1.7 | sll0704 or slr0077 or slr0387 | -
DRIBtex: 5-Deoxy-D-ribose transport by diffusion | 5-Deoxy-D-ribose [chloroplast] -> 5-Deoxy-D-ribose [cytosol] | several | - | - | - Closed in the default model.
DRU1Ptex: S-methyl-5-thio-D-ribose 1-phosphate transport via diffusion | S-Methyl-5-thio-D-ribulose 1-phosphate [chloroplast] -> S-Methyl-5-thio-D-ribulose 1-phosphate [cytosol] | several | - | - | - Closed in the default model.
FE2abcpp2: iron (II) transport via ABC system (periplasm) | H2O [chloroplast] + GTP [chloroplast] + fe2_p__91__z__93__ [periplasm] -> H+ [chloroplast] + Orthophosphate [chloroplast] + GDP [chloroplast] + Fe2+ [chloroplast] | several | - | slr1392 | -
FE3abc: iron (III) transport via ABC system | H2O [chloroplast] + Adenosine triphosphate [chloroplast] + fe3_p__91__z__93__ [periplasm] -> H+ [chloroplast] + Adenosine diphosphate [chloroplast] + Orthophosphate [chloroplast] + Fe3+ [chloroplast] | several | 3.6.3.30 | (sll0237 and sll0238 and sll0240 and sll1878) or (slr1295 and slr0513 and slr0327 and sll1878) | -
FECHEabcpp: Iron chelate transport via ABC system | H2O [chloroplast] + Adenosine triphosphate [chloroplast] + Iron chelate [cytosol] -> H+ [chloroplast] + Adenosine diphosphate [chloroplast] + Orthophosphate [chloroplast] + Iron chelate [chloroplast] | several | 3.6.3.34 | slr1316 and slr1317 and slr1318 and slr1319 and sll1202 and slr1491 and slr1492 | - Closed in the default model.
GLCGLYCtex: Glucosylglycerol transport via diffusion (extracellular to periplasm) | 2-(beta-D-Glucosyl)-sn-glycerol [cytosol] -> 2-(beta-D-Glucosyl)-sn-glyc [periplasm] | several | - | - | - Closed in the default model.
GLCGLYCabcpp_syn: Glucosylglycerol ABC transporter (periplasm) | H2O [chloroplast] + Adenosine triphosphate [chloroplast] + 2-(beta-D-Glucosyl)-sn-glyc [periplasm] -> H+ [chloroplast] + Adenosine diphosphate [chloroplast] + Orthophosphate [chloroplast] + 2-(beta-D-Glucosyl)-sn-glycerol [chloroplast] | several | - | slr0529 and slr0530 and slr0531 and slr0747 | -
GLYabcpp: glycine transport via ABC system | H2O [chloroplast] + Adenosine triphosphate [chloroplast] + Gly [periplasm] -> H+ [chloroplast] + Adenosine diphosphate [chloroplast] + Orthophosphate [chloroplast] + Glycine [chloroplast] | several | - | slr0559 and sll0146 and slr0949 and slr0467 and slr1881 | -
H2Otul_syn: H2O transport via diffusion (thylakoidLumen) | H2O [chloroplast] <-> H2O [thylakoidLumen] | several | - | slr2057 | -
Ht2cax: proton transport via diffusion (cytoplasm to carboxysome) | H+ [chloroplast] <-> H+ [carboxysome] | several | - | - | -
ISPtex: Isoprene transport (extracellular to periplasm) | Isoprene [cytosol] -> Isop [periplasm] | several | - | - | - Closed in the default model.
ISPtpp: Isoprene transport (periplasm) | Isop [periplasm] <-> Isoprene [chloroplast] | several | - | - | -
Kex: Potasium transport via diffusion (extracellular to periplasm) | Potassium cation [cytosol] -> Potassium ca [periplasm] | several | - | - | - Closed in the default model.
Ktpp: Potasium irreversible symport (periplasm) | h_p__91__z__93__ [periplasm] + Potassium ca [periplasm] -> H+ [chloroplast] + Potassium cation [chloroplast] | several | - | - | -
NAKt2pp: potassium/sodium symport system (periplasm) | Sodium ca [periplasm] + Potassium ca [periplasm] -> Sodium [chloroplast] + Potassium cation [chloroplast] | several | - | sll0493 and slr1509 | -
Ni2tex: Ni (Ni+2) transport via diffusion (extracellular to periplasm) | Nickel [cytosol] -> Ni [periplasm] | several | - | - | - Closed in the default model.
NI2abcpp_syn: Nickle (Ni+2) ABC transporter (periplasm) | H2O [chloroplast] + Adenosine triphosphate [chloroplast] + Ni [periplasm] -> H+ [chloroplast] + Adenosine diphosphate [chloroplast] + Orthophosphate [chloroplast] + Nickel [chloroplast] | several | - | sll0383 and sll0384 and sll0385 and slr1978 and sll1623 and slr0354 | -
O2t2cax: oxygen transport via diffusion (cytoplasm to carboxysome) | O2 [chloroplast] -> Oxygen [carboxysome] | several | - | - | -
O2tc: O2 transport (diffusion), pp | Ox [periplasm] <-> O2 [chloroplast] | several | - | - | -
O2tl: Oxygen transport via diffusion (thylakoid) | Oxygen [thylakoidLumen] <-> O2 [chloroplast] | several | - | - | -
PHOtex: light energy transfer to thylakoid | Photon [chloroplast] <-> Light [thylakoidMembrane] | several | - | - | -
PQ9tm: PQ9 transport via diffusion (cytosolic membrane) | Plastoquinone-9 [chloroplast] <-> Plastoquinone-9 [cytosolicMembrane] | several | - | - | -
ARGOXp: amine oxidase (L-Arginine,periplasm) | H2O [chloroplast] + L-Arginine [chloroplast] + Plastoquinone-9 [cytosolicMembrane] -> H+ [chloroplast] + Ammonia [chloroplast] + 5-Guanidino-2-oxopentanoate [chloroplast] + Plastoquinol-9 [cytosolicMembrane] | several | 1.4.3.4 | slr0782 | -
CBFCpa: cytochrome b6/f complex periplasm | Plastoquinol-9 [cytosolicMembrane] + Oxidized rieske_B6 [cytosolicMembrane] -> h_p__91__z__93__ [periplasm] + Reduced rieske_B6 [cytosolicMembrane] + Plastosemiquinone located at the luminal side of the Cytochrome-b6/f complex [cytosolicMembrane] | several | 1.10.99.1 | sll1796 and sll1317 and slr0342 and sll1182 and sll1316 and slr1185 and slr0343 and sll0199 and smr0010 and ssl3803 and smr0003 and sml0004 and sll1578 and sll1577 and sll1579 and sll1580 and ssl3093 and slr1878 and sll1471 and slr2051 and slr2067 and slr1986 and ssr3383 and sll0928 and slr0335 and slr1459 | -
AKGtpp: alpha-ketoglutarate transport via diffusion (periplasm to cytosol) | h_p__91__z__93__ [periplasm] + 2-Oxogluta [periplasm] <-> H+ [chloroplast] + 2-Oxoglutarate [chloroplast] | several | - | - | -
CITtpp: pyruvate transport via diffusion (periplasm to cytosol) | h_p__91__z__93__ [periplasm] + Cit [periplasm] <-> H+ [chloroplast] + Citrate [chloroplast] | several | - | - | -
FRUt3: D-fructose transport in via proton symport (periplasm) | h_p__91__z__93__ [periplasm] + D-Fruc [periplasm] -> H+ [chloroplast] + D-Fructose [chloroplast] | several | - | sll0771 | -
FUMtpp: fumarate transport via diffusion (periplasm to cytosol) | h_p__91__z__93__ [periplasm] + Fuma [periplasm] <-> H+ [chloroplast] + Fumarate [chloroplast] | several | - | - | -
GLUttrappp: TRAP system glutamate simport (periplasm) | h_p__91__z__93__ [periplasm] + L-Gluta [periplasm] -> H+ [chloroplast] + L-Glutamate [chloroplast] | several | - | - | -
SPMDt2pp: spermidine transport in via proton symport | h_p__91__z__93__ [periplasm] + Spermi [periplasm] -> H+ [chloroplast] + Spermidine [chloroplast] | several | - | - | -
SUCCtpp: succinate transport via diffusion (periplasm to cytosol) | h_p__91__z__93__ [periplasm] + Succi [periplasm] <-> H+ [chloroplast] + Succinate [chloroplast] | several | - | - | -
SUCDyy_syn: succinate dehydrogenase (periplasm) | Plastoquinone-9 [cytosolicMembrane] + Succinate [chloroplast] -> Fumarate [chloroplast] + Plastoquinol-9 [cytosolicMembrane] | several | 1.3.99.1 | sll0823 and sll1625 and slr1233 | -
CBFCpc: cytochrome b6/f complex periplasm | Plastosemiquinone located at the luminal side of the Cytochrome-b6/f complex [cytosolicMembrane] + Heme B located in the Cytochrome-b6/f complex, triply protonated [cytosolicMembrane] -> h_p__91__z__93__ [periplasm] + Heme B located in the Cytochrome-b6/f complex, twice protonated [cytosolicMembrane] + Plastosemiquinone located at the stromal side of the Cytochrome-b6/f complex [cytosolicMembrane] | several | 1.10.99.1 | sll1796 and sll1317 and slr0342 and sll1182 and sll1316 and slr1185 and slr0343 and sll0199 and smr0010 and ssl3803 and smr0003 and sml0004 and sll1578 and sll1577 and sll1579 and sll1580 and ssl3093 and slr1878 and sll1471 and slr2051 and slr2067 and slr1986 and ssr3383 and sll0928 and slr0335 and slr1459 | -
CBFCpe: cytochrome b6/f complex periplasm | H+ [chloroplast] + Heme B located in the Cytochrome-b6/f complex, twice protonated [cytosolicMembrane] + Plastosemiquinone located at the stromal side of the Cytochrome-b6/f complex [cytosolicMembrane] -> Heme B located in the Cytochrome-b6/f complex, triply protonated [cytosolicMembrane] + Plastosemiquinone located at the stromal side of the Cytochrome-b6/f complex [cytosolicMembrane] | several | 1.10.99.1 | sll1796 and sll1317 and slr0342 and sll1182 and sll1316 and slr1185 and slr0343 and sll0199 and smr0010 and ssl3803 and smr0003 and sml0004 and sll1578 and sll1577 and sll1579 and sll1580 and ssl3093 and slr1878 and sll1471 and slr2051 and slr2067 and slr1986 and ssr3383 and sll0928 and slr0335 and slr1459 | -
CBFCpf: cytochrome b6/f complex periplasm | H+ [chloroplast] + Heme B located in the Cytochrome-b6/f complex, twice protonated [cytosolicMembrane] + Plastosemiquinone located at the stromal side of the Cytochrome-b6/f complex [cytosolicMembrane] -> Plastoquinol-9 [cytosolicMembrane] + Heme B located in the Cytochrome-b6/f complex, triply protonated [cytosolicMembrane] | several | 1.10.99.1 | sll1796 and sll1317 and slr0342 and sll1182 and sll1316 and slr1185 and slr0343 and sll0199 and smr0010 and ssl3803 and smr0003 and sml0004 and sll1578 and sll1577 and sll1579 and sll1580 and ssl3093 and slr1878 and sll1471 and slr2051 and slr2067 and slr1986 and ssr3383 and sll0928 and slr0335 and slr1459 | -
CBFC2pb: cytochrome b6/f complex periplasm | Ferricytochrom [periplasm] + Reduced rieske_B6 [cytosolicMembrane] -> Ferrocytochrom [periplasm] + Oxidized rieske_B6 [cytosolicMembrane] | several | 1.10.99.1 | sll1796 and sll1317 and slr0342 and sll1182 and sll1316 and slr1185 and slr0343 and sll0199 and smr0010 and ssl3803 and smr0003 and sml0004 and sll1578 and sll1577 and sll1579 and sll1580 and ssl3093 and slr1878 and sll1471 and slr2051 and slr2067 and slr1986 and ssr3383 and sll0928 and slr0335 and slr1459 | -
CBFCpb: cytochrome b6/f complex periplasm | Reduced rieske_B6 [cytosolicMembrane] + Oxidized plastocy [periplasm] -> Oxidized rieske_B6 [cytosolicMembrane] + Reduced plastocy [periplasm] | several | 1.10.99.1 | sll1796 and sll1317 and slr0342 and sll1182 and sll1316 and slr1185 and slr0343 and sll0199 and smr0010 and ssl3803 and smr0003 and sml0004 and sll1578 and sll1577 and sll1579 and sll1580 and ssl3093 and slr1878 and sll1471 and slr2051 and slr2067 and slr1986 and ssr3383 and sll0928 and slr0335 and slr1459 | -
G3PDap: glycerol-3-phosphate dehydrogenase (periplasm;PQ) | Plastoquinone-9 [cytosolicMembrane] + sn-Glycerol 3-phosphate [chloroplast] -> Dihydroxyacetone phosphate [chloroplast] + Plastoquinol-9 [cytosolicMembrane] | several | 1.1.5.3 | sll1085 | -
NDH1_4pp: Active co2 transporter facilitator (periplasm) | H2O [chloroplast] + 4 H+ [chloroplast] + NADPH [chloroplast] + Plastoquinone-9 [cytosolicMembrane] + co2_p__91__z__93__ [periplasm] -> NADP+ [chloroplast] + HCO3 [chloroplast] + 4 h_p__91__z__93__ [periplasm] + Plastoquinol-9 [cytosolicMembrane] | several | 1.6.5.3 | sll8031 and sll1735 and sll1220 and sll1221 and sll1223 and slr1281 and sll1732 and sll0520 and sll0027 and ssr1386 and slr0844 and sll0223 and sll1733 and sll1734 and sll0522 and sll0519 and slr1291 and slr0331 and sll0521 and sll0026 and slr1279 and slr0261 and slr1280 and slr1623 and sll1262 and slr2007 and slr2009 and ssl0352 and slr1302 | -
HCO3t2cax: HCO3 transport via diffusion (cytosol to carboxysome) | HCO3 [chloroplast] -> HCO3 [carboxysome] | several | - | - | -
NDH2_1p: NADH dehydrogenase 2 (plastoquinone-9) (periplasm) | H+ [chloroplast] + NADH [chloroplast] + Plastoquinone-9 [cytosolicMembrane] -> NAD+ [chloroplast] + Plastoquinol-9 [cytosolicMembrane] | several | 1.6.99.3 | sll1484 or slr0851 or slr1743 | -
PROD5p: Proline dehydrogenase (cytosol;plastoquinone-9) | L-Proline [chloroplast] + Plastoquinone-9 [cytosolicMembrane] -> H+ [chloroplast] + 1-Pyrroline-5-carboxylate [chloroplast] + Plastoquinol-9 [cytosolicMembrane] | several | 1.5.5.2 | sll1561 | -
PQ9tu: PQ9 transport via diffusion (thylakoid) | Plastoquinone-9 [chloroplast] <-> Plastoquinone-9 [thylakoidMembrane] | several | - | - | -
ARGOXu: amine oxidase (L-Arginine,thylakoid) | H2O [chloroplast] + L-Arginine [chloroplast] + Plastoquinone-9 [thylakoidMembrane] -> H+ [chloroplast] + Ammonia [chloroplast] + 5-Guanidino-2-oxopentanoate [chloroplast] + Plastoquinol-9 [thylakoidMembrane] | several | 1.4.3.4 | slr0782 | -
CBFCua: cytochrome b6/f complex | Plastoquinol-9 [thylakoidMembrane] + Oxidized rieske_B6 [thylakoidMembrane] -> H+ [thylakoidLumen] + Reduced rieske_B6 [thylakoidMembrane] + Plastosemiquinone located at the luminal side of the Cytochrome-b6/f complex [thylakoidMembrane] | several | 1.10.99.1 | sll1796 and sll1317 and slr0342 and sll1182 and sll1316 and slr1185 and slr0343 and sll0199 and smr0010 and ssl3803 and smr0003 and sml0004 and sll1578 and sll1577 and sll1579 and sll1580 and ssl3093 and slr1878 and sll1471 and slr2051 and slr2067 and slr1986 and ssr3383 and sll0928 and slr0335 and slr1459 | -
CBFCuc: cytochrome b6/f complex | Plastosemiquinone located at the luminal side of the Cytochrome-b6/f complex [thylakoidMembrane] + Heme B located in the Cytochrome-b6/f complex, triply protonated [thylakoidMembrane] -> H+ [thylakoidLumen] + Heme B located in the Cytochrome-b6/f complex, twice protonated [thylakoidMembrane] + Plastosemiquinone located at the stromal side of the Cytochrome-b6/f complex [thylakoidMembrane] | several | 1.10.99.1 | sll1796 and sll1317 and slr0342 and sll1182 and sll1316 and slr1185 and slr0343 and sll0199 and smr0010 and ssl3803 and smr0003 and sml0004 and sll1578 and sll1577 and sll1579 and sll1580 and ssl3093 and slr1878 and sll1471 and slr2051 and slr2067 and slr1986 and ssr3383 and sll0928 and slr0335 and slr1459 | -
CBFCue: cytochrome b6/f complex | H+ [chloroplast] + Heme B located in the Cytochrome-b6/f complex, twice protonated [thylakoidMembrane] + Plastosemiquinone located at the stromal side of the Cytochrome-b6/f complex [thylakoidMembrane] -> Heme B located in the Cytochrome-b6/f complex, triply protonated [thylakoidMembrane] + Plastosemiquinone located at the stromal side of the Cytochrome-b6/f complex [thylakoidMembrane] | several | 1.10.99.1 | sll1796 and sll1317 and slr0342 and sll1182 and sll1316 and slr1185 and slr0343 and sll0199 and smr0010 and ssl3803 and smr0003 and sml0004 and sll1578 and sll1577 and sll1579 and sll1580 and ssl3093 and slr1878 and sll1471 and slr2051 and slr2067 and slr1986 and ssr3383 and sll0928 and slr0335 and slr1459 | -
CBFCuf: cytochrome b6/f complex | H+ [chloroplast] + Heme B located in the Cytochrome-b6/f complex, twice protonated [thylakoidMembrane] + Plastosemiquinone located at the stromal side of the Cytochrome-b6/f complex [thylakoidMembrane] -> Plastoquinol-9 [thylakoidMembrane] + Heme B located in the Cytochrome-b6/f complex, triply protonated [thylakoidMembrane] | several | 1.10.99.1 | sll1796 and sll1317 and slr0342 and sll1182 and sll1316 and slr1185 and slr0343 and sll0199 and smr0010 and ssl3803 and smr0003 and sml0004 and sll1578 and sll1577 and sll1579 and sll1580 and ssl3093 and slr1878 and sll1471 and slr2051 and slr2067 and slr1986 and ssr3383 and sll0928 and slr0335 and slr1459 | -
CBFC2ub: cytochrome b6/f complex | Ferricytochrome c [thylakoidLumen] + Reduced rieske_B6 [thylakoidMembrane] -> Ferrocytochrome c [thylakoidLumen] + Oxidized rieske_B6 [thylakoidMembrane] | several | 1.10.99.1 | sll1796 and sll1317 and slr0342 and sll1182 and sll1316 and slr1185 and slr0343 and sll0199 and smr0010 and ssl3803 and smr0003 and sml0004 and sll1578 and sll1577 and sll1579 and sll1580 and ssl3093 and slr1878 and sll1471 and slr2051 and slr2067 and slr1986 and ssr3383 and sll0928 and slr0335 and slr1459 | -
NORx: nitric oxide reductase | 2 H+ [chloroplast] + 2 Ferrocytochrome c [thylakoidLumen] + 2 Nitric oxide [chloroplast] <-> H2O [chloroplast] + 2 Ferricytochrome c [thylakoidLumen] + Nitrous oxide [chloroplast] | several | 1.7.2.5 | sll0450 | -
PSI_2a: photosystem I (plastocyanin) | Ferrocytochrome c [thylakoidLumen] + Positive charged reaction centre of the Photosystem I [thylakoidMembrane] -> Ferricytochrome c [thylakoidLumen] + Uncharged reaction centre of the Photosystem I [thylakoidMembrane] | several | - | sll0226 and (sll0629 or ssr0390) and sll0634 and sll0819 and slr0171 and slr0737 and slr0823 and slr1655 and slr1834 and slr1835 and sml0008 and smr0004 and smr0005 and ssl0563 and ssr2831 and ssr2016 | -
PSIa: photosystem I | Oxidized ferredoxin [chloroplast] + Photons with 700nm wavelength [thylakoidMembrane] + Uncharged reaction centre of the Photosystem I [thylakoidMembrane] -> Reduced ferredoxin [chloroplast] + Positive charged reaction centre of the Photosystem I [thylakoidMembrane] | several | - | sll0226 and (sll0629 or ssr0390) and sll0634 and sll0819 and slr0171 and slr0737 and slr0823 and slr1655 and slr1834 and slr1835 and sml0008 and smr0004 and smr0005 and ssl0563 and ssr2831 and ssr2016 | -
FQRa: cytochrome b6/f complex | Reduced ferredoxin [chloroplast] + Heme X located in the Cytochrome-b6/f complex, protonated [thylakoidMembrane] -> Oxidized ferredoxin [chloroplast] + Heme X located in the Cytochrome-b6/f complex, [thylakoidMembrane] | several | 1.18.1.2 | sll1796 and sll1317 and slr0342 and sll1182 and sll1316 and slr1185 and slr0343 and sll0199 and smr0010 and ssl3803 and smr0003 and sml0004 and sll1578 and sll1577 and sll1579 and sll1580 and ssl3093 and slr1878 and sll1471 and slr2051 and slr2067 and slr1986 and ssr3383 and sll0928 and slr0335 and slr1459 | -
FQRb: cytochrome b6/f complex | 2 H+ [chloroplast] + Plastoquinone-9 [thylakoidMembrane] + Reduced ferredoxin [chloroplast] + Heme X located in the Cytochrome-b6/f complex, [thylakoidMembrane] -> Plastoquinol-9 [thylakoidMembrane] + Oxidized ferredoxin [chloroplast] + Heme X located in the Cytochrome-b6/f complex, protonated [thylakoidMembrane] | several | 1.18.1.2 | sll1796 and sll1317 and slr0342 and sll1182 and sll1316 and slr1185 and slr0343 and sll0199 and smr0010 and ssl3803 and smr0003 and sml0004 and sll1578 and sll1577 and sll1579 and sll1580 and ssl3093 and slr1878 and sll1471 and slr2051 and slr2067 and slr1986 and ssr3383 and sll0928 and slr0335 and slr1459 | -
PSIb: photosystem I (plastocyanin) | Reduced plastocyanin [thylakoidLumen] + Positive charged reaction centre of the Photosystem I [thylakoidMembrane] -> Oxidized plastocyanin [thylakoidLumen] + Uncharged reaction centre of the Photosystem I [thylakoidMembrane] | several | - | sll0226 and (sll0629 or ssr0390) and sll0634 and sll0819 and slr0171 and slr0737 and slr0823 and slr1655 and slr1834 and slr1835 and sml0008 and smr0004 and smr0005 and ssl0563 and ssr2831 and ssr2016 | -
SOPSI: superoxide at PSI | Oxygen [thylakoidLumen] + Photons with 700nm wavelength [thylakoidMembrane] + Uncharged reaction centre of the Photosystem I [thylakoidMembrane] -> Positive charged reaction centre of the Photosystem I [thylakoidMembrane] + O2. [chloroplast] | several | - | sll0226 and (sll0629 or ssr0390) and sll0634 and sll0819 and slr0171 and slr0737 and slr0823 and slr1655 and slr1834 and slr1835 and sml0008 and smr0004 and smr0005 and ssl0563 and ssr2831 | -
CBFCub: cytochrome b6/f complex | Reduced rieske_B6 [thylakoidMembrane] + Oxidized plastocyanin [thylakoidLumen] -> Oxidized rieske_B6 [thylakoidMembrane] + Reduced plastocyanin [thylakoidLumen] | several | 1.10.99.1 | sll1796 and sll1317 and slr0342 and sll1182 and sll1316 and slr1185 and slr0343 and sll0199 and smr0010 and ssl3803 and smr0003 and sml0004 and sll1578 and sll1577 and sll1579 and sll1580 and ssl3093 and slr1878 and sll1471 and slr2051 and slr2067 and slr1986 and ssr3383 and sll0928 and slr0335 and slr1459 | -
G3PDau: glycerol-3-phosphate dehydrogenase (thylakoid;PQ) | Plastoquinone-9 [thylakoidMembrane] + sn-Glycerol 3-phosphate [chloroplast] -> Dihydroxyacetone phosphate [chloroplast] + Plastoquinol-9 [thylakoidMembrane] | several | 1.1.5.3 | sll1085 | -
NDH1_3u: Active co2 transporter facilitator (thylakoid) | H2O [chloroplast] + 4 H+ [chloroplast] + NADPH [chloroplast] + Plastoquinone-9 [thylakoidMembrane] + co2_p__91__z__93__ [periplasm] -> NADP+ [chloroplast] + HCO3 [chloroplast] + Plastoquinol-9 [thylakoidMembrane] + 4 H+ [thylakoidLumen] | several | 1.6.5.3 | sll8031 and sll1735 and sll1220 and sll1221 and sll1223 and slr1281 and sll1732 and sll0520 and sll0027 and ssr1386 and slr0844 and sll0223 and sll1733 and sll1734 and sll0522 and sll0519 and slr1291 and slr0331 and sll0521 and sll0026 and slr1279 and slr0261 and slr1280 and slr1623 and sll1262 and slr2007 and slr2009 and ssl0352 and slr1302 | -
PROD5u: Proline dehydrogenase (thylakoid;plastoquinone-9) | L-Proline [chloroplast] + Plastoquinone-9 [thylakoidMembrane] -> H+ [chloroplast] + 1-Pyrroline-5-carboxylate [chloroplast] + Plastoquinol-9 [thylakoidMembrane] | several | 1.5.5.2 | sll1561 | -
PSIIb: photosystem II (PQn) | H+ [chloroplast] + Plastoquinone-9 [thylakoidMembrane] + Internal bound semiquinone radical of the Photosystem II [thylakoidMembrane] -> Internal bound plastoquinone of the Photosystem II [thylakoidMembrane] + Semiplastoquinone radical loosely bound to the Photosystem II [thylakoidMembrane] | several | - | sll0258 and sll0427 and sll0849 and sll0851 and sll1194 and sll1398 and sll1418 and sll1867 and slr0906 and slr0927 and slr1181 and slr1311 and slr1645 and slr1739 and slr2034 and sml0001 and sml0002 and sml0003 and sml0005 and sml0007 and smr0001 and smr0006 and smr0007 and smr0008 and smr0009 and ssl2598 and ssr3451 and sll0217 and sll0219 | -
PSIIc: photosystem II (PQH2) | H+ [chloroplast] + Internal bound semiquinone radical of the Photosystem II [thylakoidMembrane] + Semiplastoquinone radical loosely bound to the Photosystem II [thylakoidMembrane] -> Plastoquinol-9 [thylakoidMembrane] + Internal bound plastoquinone of the Photosystem II [thylakoidMembrane] | several | - | sll0258 and sll0427 and sll0849 and sll0851 and sll1194 and sll1398 and sll1418 and sll1867 and slr0906 and slr0927 and slr1181 and slr1311 and slr1645 and slr1739 and slr2034 and sml0001 and sml0002 and sml0003 and sml0005 and sml0007 and smr0001 and smr0006 and smr0007 and smr0008 and smr0009 and ssl2598 and ssr3451 and sll0217 and sll0219 | -
RBPt2cax: ribulose 1,5-bisphosphate transport via diffusion (cytosol to carboxysome) | D-Ribulose 1,5-bisphosphate [chloroplast] <-> D-Ribulose 1,5-bisphosphate [carboxysome] | several | - | - | -
SERabcpp: L-serine transport via ABC system (periplasm) | H2O [chloroplast] + Adenosine triphosphate [chloroplast] + L-Se [periplasm] -> H+ [chloroplast] + Adenosine diphosphate [chloroplast] + Orthophosphate [chloroplast] + L-Serine [chloroplast] | several | - | slr0559 and sll0146 and slr0949 and slr0467 and slr1881 | -
SOPSII: super oxide generation at PSII | Oxygen [thylakoidLumen] + Internal bound semiquinone radical of the Photosystem II [thylakoidMembrane] -> Internal bound plastoquinone of the Photosystem II [thylakoidMembrane] + O2. [chloroplast] | several | - | sll0258 and sll0427 and sll0849 and sll0851 and sll1194 and sll1398 and sll1418 and sll1867 and slr0906 and slr0927 and slr1181 and slr1311 and slr1645 and slr1739 and slr2034 and sml0001 and sml0002 and sml0003 and sml0005 and sml0007 and smr0001 and smr0006 and smr0007 and smr0008 and smr0009 and ssl2598 and ssr3451 and sll0217 and sll0219 | -
SUCRabcpp_syn: sucrose ABC transporter (periplasm) | H2O [chloroplast] + Adenosine triphosphate [chloroplast] + Suc [periplasm] -> H+ [chloroplast] + Adenosine diphosphate [chloroplast] + Orthophosphate [chloroplast] + Sucrose [chloroplast] | several | - | slr0529 and slr0530 and slr0531 and slr0747 | -
OECa: oxygen evolving complex (step 1) | Positive charged reaction centre of the Photosystem II [thylakoidMembrane] + Starting state of a cluster of probably four manganese atoms [thylakoidMembrane] -> H+ [thylakoidLumen] + Neutral reaction centre of the Photosystem II [thylakoidMembrane] + First oxidation state of the cluster of manganese atoms in the Photosystem II [thylakoidMembrane] | several | - | sll0258 and sll0427 and sll0849 and sll0851 and sll1194 and sll1398 and sll1418 and sll1867 and slr0906 and slr0927 and slr1181 and slr1311 and slr1645 and slr1739 and slr2034 and sml0001 and sml0002 and sml0003 and sml0005 and sml0007 and smr0001 and smr0006 and smr0007 and smr0008 and smr0009 and ssl2598 and ssr3451 and sll0217 and sll0219 | -
OECb: oxygen evolving complex (step 2) | Positive charged reaction centre of the Photosystem II [thylakoidMembrane] + First oxidation state of the cluster of manganese atoms in the Photosystem II [thylakoidMembrane] -> H+ [thylakoidLumen] + Neutral reaction centre of the Photosystem II [thylakoidMembrane] + Second oxidation state of the cluster of manganese atoms in the Photosystem II [thylakoidMembrane] | several | - | sll0258 and sll0427 and sll0849 and sll0851 and sll1194 and sll1398 and sll1418 and sll1867 and slr0906 and slr0927 and slr1181 and slr1311 and slr1645 and slr1739 and slr2034 and sml0001 and sml0002 and sml0003 and sml0005 and sml0007 and smr0001 and smr0006 and smr0007 and smr0008 and smr0009 and ssl2598 and ssr3451 and sll0217 and sll0219 | -
OECc: oxygen evolving complex (step 3) | Positive charged reaction centre of the Photosystem II [thylakoidMembrane] + Second oxidation state of the cluster of manganese atoms in the Photosystem II [thylakoidMembrane] -> H+ [thylakoidLumen] + Neutral reaction centre of the Photosystem II [thylakoidMembrane] + Third oxidation state of the cluster of manganese atoms in the Photosystem II [thylakoidMembrane] | several | - | sll0258 and sll0427 and sll0849 and sll0851 and sll1194 and sll1398 and sll1418 and sll1867 and slr0906 and slr0927 and slr1181 and slr1311 and slr1645 and slr1739 and slr2034 and sml0001 and sml0002 and sml0003 and sml0005 and sml0007 and smr0001 and smr0006 and smr0007 and smr0008 and smr0009 and ssl2598 and ssr3451 and sll0217 and sll0219 | -
OECd: oxygen evolving complex (step 4) | Positive charged reaction centre of the Photosystem II [thylakoidMembrane] + Third oxidation state of the cluster of manganese atoms in the Photosystem II [thylakoidMembrane] -> H+ [thylakoidLumen] + Neutral reaction centre of the Photosystem II [thylakoidMembrane] + Fourth oxidation state of the cluster of manganese atoms in the Photosystem II [thylakoidMembrane] | several | - | sll0258 and sll0427 and sll0849 and sll0851 and sll1194 and sll1398 and sll1418 and sll1867 and slr0906 and slr0927 and slr1181 and slr1311 and slr1645 and slr1739 and slr2034 and sml0001 and sml0002 and sml0003 and sml0005 and sml0007 and smr0001 and smr0006 and smr0007 and smr0008 and smr0009 and ssl2598 and ssr3451 and sll0217 and sll0219 | -
OECe: oxygen evolving complex (step 5) | 2 H2O [thylakoidLumen] + Fourth oxidation state of the cluster of manganese atoms in the Photosystem II [thylakoidMembrane] -> Oxygen [thylakoidLumen] + Starting state of a cluster of probably four manganese atoms [thylakoidMembrane] | several | - | sll0258 and sll0427 and sll0849 and sll0851 and sll1194 and sll1398 and sll1418 and sll1867 and slr0906 and slr0927 and slr1181 and slr1311 and slr1645 and slr1739 and slr2034 and sml0001 and sml0002 and sml0003 and sml0005 and sml0007 and smr0001 and smr0006 and smr0007 and smr0008 and smr0009 and ssl2598 and ssr3451 and sll0217 and sll0219 | -

Genes: DiT2.2, DiT1, NHD1, PHT2;1, PHT4;2, ANTR2, PHT4;5, PHT4;3, BASS2, FOLT1, AT2G32040, UCP5, DIC2, DIC3, PHT3;1, PHT3;2, AT5G19760, PUMP1, UCP2, PXN, slr0782, sll1796, sll1317, slr0342, sll1182, sll1316, slr1185, slr0343, sll0199, smr0010, ssl3803, smr0003, sml0004, sll1578, sll1577, sll1579, sll1580, ssl3093, slr1878, sll1471, slr2051, slr2067, slr1986, ssr3383, sll0928, slr0335, slr1459, sll0383, sll0384, sll0385, slr1978, sll1623, slr0354, sll1920, slr1950, sll0704, slr0077, slr0387, slr1392, sll0237, sll0238, sll0240, sll1878, slr1295, slr0513, slr0327, slr1316, slr1317, slr1318, slr1319, sll1202, slr1491, slr1492, sll0771, sll1085, slr0529, slr0530, slr0531, slr0747, slr0559, sll0146, slr0949, slr0467, slr1881, slr2057, sll0493, slr1509, sll8031, sll1735, sll1220, sll1221, sll1223, slr1281, sll1732, sll0520, sll0027, ssr1386, slr0844, sll0223, sll1733, sll1734, sll0522, sll0519, slr1291, slr0331, sll0521, sll0026, slr1279, slr0261, slr1280, slr1623, sll1262, slr2007, slr2009, ssl0352, slr1302, sll1484, slr0851, slr1743, sll0450, sll0258, sll0427, sll0849, sll0851, sll1194, sll1398, sll1418, sll1867, slr0906, slr0927, slr1181, slr1311, slr1645, slr1739, slr2034, sml0001, sml0002, sml0003, sml0005, sml0007, smr0001, smr0006, smr0007, smr0008, smr0009, ssl2598, ssr3451, sll0217, sll0219, sll1561, sll0226, sll0629, ssr0390, sll0634, sll0819, slr0171, slr0737, slr0823, slr1655, slr1834, slr1835, sml0008, smr0004, smr0005, ssl0563, ssr2831, ssr2016, sll0823, sll1625, slr1233